Pathway: Metabolic pathways - Ochrobactrum sp. EEELCW01 (part 2 of 5)
KEGG pathway ocl01100
Organism: Ochrobactrum sp. EEELCW01 (Prokaryotes > Bacteria > Alphaproteobacteria > Ochrobactrum)
Projected from a reference pathway through KEGG orthologs, so not all of it need apply to this organism.
Only part of this genome's gene assignments is listed here.

Shikimate pathway, phosphoenolpyruvate + erythrose-4P => chorismate (module M00022, complete in this genome)
(6) Shikimate 3-phosphate <=> 5-O-(1-Carboxyvinyl)-3-phosphoshikimate. Phosphoenolpyruvate + Shikimate 3-phosphate <=> Orthophosphate + 5-O-(1-Carboxyvinyl)-3-phosphoshikimate (R03460, EC 2.5.1.19). Catalysed by 3-phosphoshikimate 1-carboxyvinyltransferase: aroA (GTN27_00140).
(7) 5-O-(1-Carboxyvinyl)-3-phosphoshikimate <=> Chorismate. 5-O-(1-Carboxyvinyl)-3-phosphoshikimate <=> Chorismate + Orthophosphate (R01714, EC 4.2.3.5). Catalysed by chorismate synthase: aroC (GTN27_02440).

Ornithine biosynthesis, glutamate => ornithine (module M00028, complete in this genome)
(1) L-Glutamate <=> N-Acetyl-L-glutamate. Acetyl-CoA + L-Glutamate <=> CoA + N-Acetyl-L-glutamate (R00259, EC 2.3.1.1). Catalysed by glutamate N-acetyltransferase / amino-acid N-acetyltransferase: argJ (GTN27_11200).
(2) N-Acetyl-L-glutamate <=> N-Acetyl-L-glutamate 5-phosphate. ATP + N-Acetyl-L-glutamate <=> ADP + N-Acetyl-L-glutamate 5-phosphate (R02649, EC 2.7.2.8). Catalysed by acetylglutamate kinase: argB (GTN27_09555).
(3) N-Acetyl-L-glutamate 5-phosphate <=> N-Acetyl-L-glutamate 5-semialdehyde. N-Acetyl-L-glutamate 5-semialdehyde + Orthophosphate + NADP+ <=> N-Acetyl-L-glutamate 5-phosphate + NADPH + H+ (R03443, EC 1.2.1.38). Catalysed by N-acetyl-gamma-glutamyl-phosphate reductase: argC (GTN27_04485).
(4) N-Acetyl-L-glutamate 5-semialdehyde <=> N-Acetylornithine. Reaction R02283.
(5) N-Acetylornithine <=> L-Ornithine. N-Acetylornithine + L-Glutamate <=> L-Ornithine + N-Acetyl-L-glutamate (R02282, EC 2.3.1.35). Catalysed by glutamate N-acetyltransferase / amino-acid N-acetyltransferase: argJ.

Pyrimidine degradation, uracil => beta-alanine, thymine => 3-aminoisobutanoate (module M00046, complete in this genome)
(1) Uracil <=> 5,6-Dihydrouracil. 5,6-Dihydrouracil + NAD+ <=> Uracil + NADH + H+ (R00977, EC 1.3.1.1). Catalysed by dihydropyrimidine dehydrogenase (NAD+) subunit PreA: preA (GTN27_01585).
(2) 5,6-Dihydrouracil <=> 3-Ureidopropionate. 5,6-Dihydrouracil + H2O <=> 3-Ureidopropionate (R02269, EC 3.5.2.2). Catalysed by dihydropyrimidinase: hydA (GTN27_01490).
(3) 3-Ureidopropionate <=> beta-Alanine. Reaction R00905.
(4) New starting compound: Thymine <=> (R)-5,6-Dihydrothymine. (R)-5,6-Dihydrothymine + NAD+ <=> Thymine + NADH + H+ (R11026, EC 1.3.1.1). Catalysed by dihydropyrimidine dehydrogenase (NAD+) subunit PreA: preA.
(5) (R)-5,6-Dihydrothymine <=> (R)-3-Ureidoisobutyrate. (R)-5,6-Dihydrothymine + H2O <=> (R)-3-Ureidoisobutyrate (R03055, EC 3.5.2.2). Catalysed by dihydropyrimidinase: hydA.
(6) (R)-3-Ureidoisobutyrate <=> (R)-3-Amino-2-methylpropanoate. Reaction R04666.

Pentose phosphate pathway, non-oxidative phase, fructose-6P => ribose-5P (module M00007, complete in this genome)
(1) D-Fructose 6-phosphate + D-Glyceraldehyde 3-phosphate <=> D-Erythrose 4-phosphate + D-Xylulose 5-phosphate (R01067, EC 2.2.1.1). Catalysed by transketolase: tkt (GTN27_20255).
(2) D-Erythrose 4-phosphate + D-Fructose 6-phosphate <=> Sedoheptulose 7-phosphate + D-Glyceraldehyde 3-phosphate. Sedoheptulose 7-phosphate + D-Glyceraldehyde 3-phosphate <=> D-Erythrose 4-phosphate + D-Fructose 6-phosphate (R08575, EC 2.2.1.2). Catalysed by transaldolase: fsa (GTN27_10775).
(3) Sedoheptulose 7-phosphate + D-Glyceraldehyde 3-phosphate <=> D-Ribose 5-phosphate + D-Xylulose 5-phosphate (R01641, EC 2.2.1.1). Catalysed by transketolase: tkt.
(4) D-Xylulose 5-phosphate <=> D-Ribulose 5-phosphate. Reaction R01529.
(5) D-Ribulose 5-phosphate <=> D-Ribose 5-phosphate. D-Ribose 5-phosphate <=> D-Ribulose 5-phosphate (R01056, EC 5.3.1.6). Catalysed by ribose 5-phosphate isomerase A: rpiA (GTN27_06305).

Biotin biosynthesis, pimeloyl-ACP/CoA => biotin (module M00123, complete in this genome)
(1) Pimeloyl-[acyl-carrier protein] <=> 8-Amino-7-oxononanoate. Pimeloyl-[acyl-carrier protein] + L-Alanine <=> 8-Amino-7-oxononanoate + Acyl-carrier protein + CO2 (R10124, EC 2.3.1.47). Catalysed by 8-amino-7-oxononanoate synthase: GTN27_20670.
(2) New starting compound: Pimeloyl-CoA <=> 8-Amino-7-oxononanoate. Pimeloyl-CoA + L-Alanine <=> 8-Amino-7-oxononanoate + CoA + CO2 (R03210, EC 2.3.1.47). Catalysed by 8-amino-7-oxononanoate synthase: GTN27_20670.
(3) 8-Amino-7-oxononanoate <=> 7,8-Diaminononanoate. Reaction R03231.
(4) 7,8-Diaminononanoate <=> Dethiobiotin. ATP + 7,8-Diaminononanoate + CO2 <=> ADP + Orthophosphate + Dethiobiotin (R03182, EC 6.3.3.3). Catalysed by dethiobiotin synthetase: bioD (GTN27_20675).
(5) Dethiobiotin <=> Biotin. Dethiobiotin + Sulfur donor + 2 S-Adenosyl-L-methionine + 2 e- + 2 H+ <=> Biotin + 2 L-Methionine + 2 5'-Deoxyadenosine (R01078, EC 2.8.1.6). Catalysed by biotin synthase: bioB (GTN27_20665).

Glycine cleavage system (module M00621, complete in this genome)
(1) Glycine + Lipoylprotein <=> [Protein]-S8-aminomethyldihydrolipoyllysine + CO2 (R03425, EC 1.4.4.2). Catalysed by glycine cleavage system P protein (glycine dehydrogenase): gcvP (GTN27_16120).
(2) [Protein]-S8-aminomethyldihydrolipoyllysine + Tetrahydrofolate <=> Dihydrolipoylprotein + 5,10-Methylenetetrahydrofolate + Ammonia (R04125, EC 2.1.2.10). Catalysed by glycine cleavage system T protein (aminomethyltransferase): gcvT (GTN27_16110).
(3) Dihydrolipoylprotein <=> Lipoylprotein. Dihydrolipoylprotein + NAD+ <=> Lipoylprotein + NADH + H+ (R03815, EC 1.8.1.4). Catalysed by dihydrolipoyl dehydrogenase: lpdA, GTN27_11625.
(4) From the substrate of step 2: Glycine + Tetrahydrofolate <=> Ammonia + 5,10-Methylenetetrahydrofolate. Glycine + Tetrahydrofolate + NAD+ <=> 5,10-Methylenetetrahydrofolate + Ammonia + CO2 + NADH + H+ (R01221, EC 1.4.1.27). Catalysed by glycine cleavage system P protein (glycine dehydrogenase): gcvP; dihydrolipoyl dehydrogenase: lpdA, GTN27_11625; glycine cleavage system T protein (aminomethyltransferase): gcvT; glycine cleavage system H protein: gcvH (GTN27_16115).

dTDP-L-Rha biosynthesis, Glc-1P => dTDP-L-Rha (module M00793, complete in this genome)
(1) D-Glucose 1-phosphate <=> dTDP-glucose. dTTP + D-Glucose 1-phosphate <=> Diphosphate + dTDP-glucose (R02328, EC 2.7.7.24). Catalysed by glucose-1-phosphate thymidylyltransferase: rfbA (GTN27_02980).
(2) dTDP-glucose <=> dTDP-4-oxo-6-deoxy-D-glucose. dTDP-glucose <=> dTDP-4-oxo-6-deoxy-D-glucose + H2O (R06513, EC 4.2.1.46). Catalysed by dTDP-glucose 4,6-dehydratase: rfbB (GTN27_02990).
(3) dTDP-4-oxo-6-deoxy-D-glucose <=> dTDP-4-dehydro-beta-L-rhamnose (R06514, EC 5.1.3.13). Catalysed by dTDP-4-dehydrorhamnose 3,5-epimerase: rfbC (GTN27_18430).
(4) dTDP-4-dehydro-beta-L-rhamnose <=> dTDP-L-rhamnose. dTDP-L-rhamnose + NADP+ <=> dTDP-4-dehydro-beta-L-rhamnose + NADPH + H+ (R02777, EC 1.1.1.133). Catalysed by dTDP-4-dehydrorhamnose reductase: rfbD (GTN27_02995).

Lipoic acid biosynthesis, plants and bacteria, octanoyl-ACP => dihydrolipoyl-E2/H (module M00881, complete in this genome)
(1) Octanoyl-[acp] <=> [Lipoyl-carrier protein E2]-N6-octanoyl-L-lysine. Octanoyl-[acp] + Lipoyl-carrier protein E2 <=> [Lipoyl-carrier protein E2]-N6-octanoyl-L-lysine + Acyl-carrier protein (R12427, EC 2.3.1.181). Catalysed by lipoyl(octanoyl) transferase: lipB (GTN27_17100).
(2) [Lipoyl-carrier protein E2]-N6-octanoyl-L-lysine <=> Enzyme N6-(dihydrolipoyl)lysine. [Lipoyl-carrier protein E2]-N6-octanoyl-L-lysine + [Fe-S] cluster scaffold protein carrying a [4Fe-4S]2+ cluster + 2 S-Adenosyl-L-methionine + 2 Reduced [2Fe-2S] ferredoxin + 8 H+ <=> Enzyme N6-(dihydrolipoyl)lysine + [Fe-S] cluster scaffold protein + 2 Hydrogen sulfide + 4 Fe2+ + 2 L-Methionine + 2 5'-Deoxyadenosine + 2 Oxidized [2Fe-2S] ferredoxin (R12423, EC 2.8.1.8). Catalysed by lipoyl synthase: lipA (GTN27_06445).
(3) From the substrate of step 1: Octanoyl-[acp] <=> [Glycine cleavage system H]-N6-octanoyl-L-lysine. Octanoyl-[acp] + Glycine cleavage system H <=> [Glycine cleavage system H]-N6-octanoyl-L-lysine + Acyl-carrier protein (R12428, EC 2.3.1.181). Catalysed by lipoyl(octanoyl) transferase: lipB.
(4) [Glycine cleavage system H]-N6-octanoyl-L-lysine <=> Dihydrolipoylprotein. [Glycine cleavage system H]-N6-octanoyl-L-lysine + [Fe-S] cluster scaffold protein carrying a [4Fe-4S]2+ cluster + 2 S-Adenosyl-L-methionine + 2 Reduced [2Fe-2S] ferredoxin + 8 H+ <=> Dihydrolipoylprotein + [Fe-S] cluster scaffold protein + 2 Hydrogen sulfide + 4 Fe2+ + 2 L-Methionine + 2 5'-Deoxyadenosine + 2 Oxidized [2Fe-2S] ferredoxin (R12424, EC 2.8.1.8). Catalysed by lipoyl synthase: lipA.

Serine biosynthesis, glycerate-3P => serine (module M00020, complete in this genome)
(1) 3-Phospho-D-glycerate <=> 3-Phosphonooxypyruvate. 3-Phospho-D-glycerate + NAD+ <=> 3-Phosphonooxypyruvate + NADH + H+ (R01513, EC 1.1.1.95). Catalysed by D-3-phosphoglycerate dehydrogenase / 2-oxoglutarate reductase: GTN27_10195, serA (GTN27_19220).
(2) 3-Phosphonooxypyruvate <=> O-Phospho-L-serine. O-Phospho-L-serine + 2-Oxoglutarate <=> 3-Phosphonooxypyruvate + L-Glutamate (R04173, EC 2.6.1.52). Catalysed by phosphoserine aminotransferase: GTN27_10200.
(3) O-Phospho-L-serine <=> L-Serine. O-Phospho-L-serine + H2O <=> L-Serine + Orthophosphate (R00582, EC 3.1.3.3). Catalysed by phosphoserine phosphatase: serB (GTN27_07740).

Coenzyme A biosynthesis, pantothenate => CoA (module M00120, complete in this genome)
(1) Pantothenate <=> D-4'-Phosphopantothenate. Reaction R03018.
(2) D-4'-Phosphopantothenate <=> (R)-4'-Phosphopantothenoyl-L-cysteine. CTP + D-4'-Phosphopantothenate + L-Cysteine <=> CMP + Diphosphate + (R)-4'-Phosphopantothenoyl-L-cysteine (R04231, EC 6.3.2.5). Catalysed by phosphopantothenoylcysteine decarboxylase / phosphopantothenate---cysteine ligase: coaBC (GTN27_09760).
(3) (R)-4'-Phosphopantothenoyl-L-cysteine <=> Pantetheine 4'-phosphate. (R)-4'-Phosphopantothenoyl-L-cysteine <=> Pantetheine 4'-phosphate + CO2 (R03269, EC 4.1.1.36). Catalysed by phosphopantothenoylcysteine decarboxylase / phosphopantothenate---cysteine ligase: coaBC.
(4) Pantetheine 4'-phosphate <=> Dephospho-CoA. ATP + Pantetheine 4'-phosphate <=> Diphosphate + Dephospho-CoA (R03035, EC 2.7.7.3). Catalysed by pantetheine-phosphate adenylyltransferase: coaD (GTN27_05825).
(5) Dephospho-CoA <=> CoA. Reaction R00130.

Denitrification, nitrate => nitrogen (module M00529, complete in this genome)
(1) Nitrate <=> Nitrite. Nitrite + Acceptor + H2O <=> Nitrate + Reduced acceptor (R00798, EC 1.7.99.-). Catalysed by nitrate reductase / nitrite oxidoreductase, beta subunit: narH (GTN27_20305); nitrate reductase gamma subunit: narI (GTN27_20295).
(2) Nitrite <=> Nitric oxide. Nitric oxide + H2O + Ferricytochrome c <=> Nitrite + Ferrocytochrome c + H+ (R00783, EC 1.7.2.1). Catalysed by nitrite reductase (NO-forming): nirK (GTN27_10725), nirK (GTN27_13030). Alternatively: Nitric oxide + H2O + Oxidized azurin <=> Nitrite + Reduced azurin + H+ (R00785, EC 1.7.2.1). Catalysed by nitrite reductase (NO-forming): nirK.
(3) Nitric oxide <=> Nitrous oxide. Reaction R00294.
(4) Nitrous oxide <=> Nitrogen. Reaction R02804.

UDP-Glc biosynthesis, Glc => UDP-Glc (module M00549, complete in this genome)
(1) alpha-D-Glucose <=> alpha-D-Glucose 6-phosphate. ATP + alpha-D-Glucose <=> ADP + alpha-D-Glucose 6-phosphate (R01786, EC 2.7.1.2). Catalysed by glucokinase: GTN27_09690.
(2) alpha-D-Glucose 6-phosphate <=> D-Glucose 1-phosphate. D-Glucose 1-phosphate <=> alpha-D-Glucose 6-phosphate (R00959, EC 5.4.2.2). Catalysed by phosphoglucomutase: GTN27_00315.
(3) D-Glucose 1-phosphate <=> UDP-glucose. UTP + D-Glucose 1-phosphate <=> Diphosphate + UDP-glucose (R00289, EC 2.7.7.9). Catalysed by UTP--glucose-1-phosphate uridylyltransferase: galU (GTN27_13500).

Betaine biosynthesis, choline => betaine (module M00555, complete in this genome)
(1) Choline <=> Betaine aldehyde. Choline + Acceptor <=> Betaine aldehyde + Reduced acceptor (R01025, EC 1.1.99.1). Catalysed by choline dehydrogenase: betA (GTN27_03030).
(2) Betaine aldehyde <=> Betaine. Betaine aldehyde + NAD+ + H2O <=> Betaine + NADH + 2 H+ (R02565, EC 1.2.1.8). Catalysed by betaine-aldehyde dehydrogenase: betB (GTN27_03025). Alternatively: Betaine aldehyde + NADP+ + H2O <=> Betaine + NADPH + 2 H+ (R02566, EC 1.2.1.8). Catalysed by betaine-aldehyde dehydrogenase: betB.

Phosphatidylcholine (PC) biosynthesis, PE => PC (module M00091, complete in this genome)
(1) Phosphatidylethanolamine <=> Phosphatidyl-N-methylethanolamine. S-Adenosyl-L-methionine + Phosphatidylethanolamine <=> S-Adenosyl-L-homocysteine + Phosphatidyl-N-methylethanolamine (R02056, EC 2.1.1.17). Catalysed by phosphatidylethanolamine/phosphatidyl-N-methylethanolamine N-methyltransferase: GTN27_12280.
(2) Phosphatidyl-N-methylethanolamine <=> Phosphatidyl-N-dimethylethanolamine. S-Adenosyl-L-methionine + Phosphatidyl-N-methylethanolamine <=> S-Adenosyl-L-homocysteine + Phosphatidyl-N-dimethylethanolamine (R03424, EC 2.1.1.71). Catalysed by phosphatidylethanolamine/phosphatidyl-N-methylethanolamine N-methyltransferase: GTN27_12280.
(3) Phosphatidyl-N-dimethylethanolamine <=> Phosphatidylcholine. S-Adenosyl-L-methionine + Phosphatidyl-N-dimethylethanolamine <=> S-Adenosyl-L-homocysteine + Phosphatidylcholine (R01320, EC 2.1.1.71). Catalysed by phosphatidylethanolamine/phosphatidyl-N-methylethanolamine N-methyltransferase: GTN27_12280.

Cysteine biosynthesis, serine => cysteine (module M00021, complete in this genome)
(1) L-Serine <=> O-Acetyl-L-serine. L-Serine + Acetyl-CoA <=> O-Acetyl-L-serine + CoA (R00586, EC 2.3.1.30). Catalysed by serine O-acetyltransferase: cysE (GTN27_07130).
(2) O-Acetyl-L-serine + Hydrogen sulfide <=> L-Cysteine. O-Acetyl-L-serine + Hydrogen sulfide <=> L-Cysteine + Acetate (R00897, EC 2.5.1.47). Catalysed by cysteine synthase: cysK (GTN27_11245).

Polyamine biosynthesis, arginine => ornithine => putrescine (module M00134, complete in this genome)
(1) L-Arginine <=> L-Ornithine. L-Arginine + H2O <=> L-Ornithine + Urea (R00551, EC 3.5.3.1). Catalysed by arginase: rocF (GTN27_08995).
(2) L-Ornithine <=> Putrescine. L-Ornithine <=> Putrescine + CO2 (R00670, EC 4.1.1.17). Catalysed by ornithine decarboxylase: GTN27_13635.

Phosphate acetyltransferase-acetate kinase pathway, acetyl-CoA => acetate (module M00579, complete in this genome)
(1) Acetyl-CoA <=> Acetyl phosphate. Acetyl-CoA + Orthophosphate <=> CoA + Acetyl phosphate (R00230, EC 2.3.1.8). Catalysed by phosphate acetyltransferase: pta (GTN27_17875), pta (GTN27_21680).
(2) Acetyl phosphate <=> Acetate. ATP + Acetate <=> ADP + Acetyl phosphate (R00315, EC 2.7.2.1). Catalysed by acetate kinase: GTN27_21390.

CAM (Crassulacean acid metabolism), light (module M00169, complete in this genome)
(1) (S)-Malate <=> Pyruvate + CO2. (S)-Malate + NADP+ <=> Pyruvate + CO2 + NADPH + H+ (R00216, EC 1.1.1.40). Catalysed by malate dehydrogenase (oxaloacetate-decarboxylating)(NADP+): GTN27_00810.
(2) Pyruvate <=> Phosphoenolpyruvate. ATP + Pyruvate + Orthophosphate <=> AMP + Phosphoenolpyruvate + Diphosphate (R00206, EC 2.7.9.1). Catalysed by pyruvate, orthophosphate dikinase: GTN27_02815.

Proline degradation, proline => glutamate (module M00970, complete in this genome)
(1) L-Proline <=> (S)-1-Pyrroline-5-carboxylate. L-Proline + Quinone <=> (S)-1-Pyrroline-5-carboxylate + Hydroquinone (R01253, EC 1.5.5.2). Catalysed by RHH-type transcriptional regulator, proline utilization regulon repressor / proline dehydrogenase / delta 1-pyrroline-5-carboxylate dehydrogenase: putA (GTN27_16200).
(2) (S)-1-Pyrroline-5-carboxylate <=> L-Glutamate 5-semialdehyde. L-Glutamate 5-semialdehyde <=> (S)-1-Pyrroline-5-carboxylate + H2O (R03314). Non-enzymatic.
(3) L-Glutamate 5-semialdehyde <=> L-Glutamate. L-Glutamate 5-semialdehyde + NADP+ + H2O <=> L-Glutamate + NADPH + H+ (R13148, EC 1.2.1.88). Catalysed by RHH-type transcriptional regulator, proline utilization regulon repressor / proline dehydrogenase / delta 1-pyrroline-5-carboxylate dehydrogenase: putA.

Ectoine degradation, ectoine => aspartate (module M00919, complete in this genome)
(1) Ectoine <=> N(alpha)-Acetyl-L-2,4-diaminobutyrate. Ectoine + H2O <=> N(alpha)-Acetyl-L-2,4-diaminobutyrate (R09800, EC 3.5.4.44). Catalysed by ectoine hydrolase: doeA (GTN27_18040).
(2) N(alpha)-Acetyl-L-2,4-diaminobutyrate <=> L-2,4-Diaminobutanoate. N(alpha)-Acetyl-L-2,4-diaminobutyrate + H2O <=> L-2,4-Diaminobutanoate + Acetate (R09801, EC 3.5.1.125). Catalysed by N2-acetyl-L-2,4-diaminobutanoate deacetylase: doeB (GTN27_18045).
(3) L-2,4-Diaminobutanoate <=> L-Aspartate 4-semialdehyde. Reaction R06977.
(4) L-Aspartate 4-semialdehyde <=> L-Aspartate. Reaction R09805.

GDP-Man biosynthesis, Fru-6P => GDP-Man (module M01000, complete in this genome)
(1) D-Fructose 6-phosphate <=> D-Mannose 6-phosphate. D-Mannose 6-phosphate <=> D-Fructose 6-phosphate (R00772, EC 5.3.1.8). Catalysed by mannose-1-phosphate guanylyltransferase / mannose-6-phosphate isomerase: GTN27_03005.
(2) D-Mannose 6-phosphate <=> D-Mannose 1-phosphate. Reaction R01818.
(3) D-Mannose 1-phosphate <=> GDP-mannose. GTP + D-Mannose 1-phosphate <=> Diphosphate + GDP-mannose (R00885, EC 2.7.7.13). Catalysed by mannose-1-phosphate guanylyltransferase / mannose-6-phosphate isomerase: GTN27_03005.

Pentose phosphate pathway (Pentose phosphate cycle) (module M00004, partly present)
(1) beta-D-Glucose 6-phosphate <=> D-Glucono-1,5-lactone 6-phosphate. Reaction R02736 (zwf), as in step 1 of module M00006. Alternatively: Reaction R10907 (zwf), as in step 1 of module M00006.
(2) D-Glucono-1,5-lactone 6-phosphate <=> 6-Phospho-D-gluconate. Reaction R02035 (pgl), as in step 2 of module M00006.
(3) 6-Phospho-D-gluconate <=> D-Ribulose 5-phosphate. Reaction R01528 (gndA), as in step 3 of module M00006. Alternatively: Reaction R10221 (gndA), as in step 3 of module M00006.
(4) D-Ribulose 5-phosphate <=> D-Xylulose 5-phosphate. Reaction R01529.
(5) From the product of step 3: D-Ribulose 5-phosphate <=> D-Ribose 5-phosphate. Reaction R01056 (rpiA), as in step 5 of module M00007.
(6) D-Ribose 5-phosphate + D-Xylulose 5-phosphate <=> Sedoheptulose 7-phosphate + D-Glyceraldehyde 3-phosphate. Reaction R01641 (tkt), as in step 3 of module M00007.
(7) Sedoheptulose 7-phosphate + D-Glyceraldehyde 3-phosphate <=> D-Erythrose 4-phosphate + D-Fructose 6-phosphate. Reaction R08575 (fsa), as in step 2 of module M00007.
(8) D-Erythrose 4-phosphate + D-Xylulose 5-phosphate <=> D-Fructose 6-phosphate + D-Glyceraldehyde 3-phosphate. Reaction R01067 (tkt), as in step 1 of module M00007.
(9) D-Fructose 6-phosphate <=> alpha-D-Glucose 6-phosphate. alpha-D-Glucose 6-phosphate <=> D-Fructose 6-phosphate (R13199, EC 5.3.1.9). Catalysed by glucose-6-phosphate isomerase: GTN27_01605.
(10) alpha-D-Glucose 6-phosphate <=> beta-D-Glucose 6-phosphate (R02739, EC 5.3.1.9). Catalysed by glucose-6-phosphate isomerase: GTN27_01605.

Reductive pentose phosphate cycle (Calvin cycle) (module M00165, partly present)
(1) CO2 + D-Ribulose 1,5-bisphosphate <=> 3-Phospho-D-glycerate. Reaction R00024.
(2) 3-Phospho-D-glycerate <=> 3-Phospho-D-glyceroyl phosphate. Reaction R01512 (pgk), as in step 4 of module M00003.
(3) 3-Phospho-D-glyceroyl phosphate <=> D-Glyceraldehyde 3-phosphate. Reaction R01061 (gap), as in step 5 of module M00003.
(4) D-Glyceraldehyde 3-phosphate <=> Glycerone phosphate. Reaction R01015.
(5) D-Glyceraldehyde 3-phosphate + Glycerone phosphate <=> D-Fructose 1,6-bisphosphate. Reaction R01068 (GTN27_10420, GTN27_20245), as in step 7 of module M00003.
(6) D-Fructose 1,6-bisphosphate <=> D-Fructose 6-phosphate. Reaction R00762 (GTN27_20250, glpX), as in step 8 of module M00003.
(7) D-Fructose 6-phosphate + D-Glyceraldehyde 3-phosphate <=> D-Erythrose 4-phosphate + D-Xylulose 5-phosphate. Reaction R01067 (tkt), as in step 1 of module M00007.
(8) D-Erythrose 4-phosphate + Glycerone phosphate <=> Sedoheptulose 1,7-bisphosphate. Sedoheptulose 1,7-bisphosphate <=> Glycerone phosphate + D-Erythrose 4-phosphate (R01829, EC 4.1.2.13). Catalysed by fructose-bisphosphate aldolase, class I: GTN27_10420; fructose-bisphosphate aldolase, class II: GTN27_20245.
(9) From the product of step 7: D-Erythrose 4-phosphate + D-Fructose 6-phosphate <=> Sedoheptulose 7-phosphate + D-Glyceraldehyde 3-phosphate. Reaction R08575 (fsa), as in step 2 of module M00007.
(10) From the product of step 8: Sedoheptulose 1,7-bisphosphate <=> Sedoheptulose 7-phosphate. Sedoheptulose 1,7-bisphosphate + H2O <=> Sedoheptulose 7-phosphate + Orthophosphate (R01845, EC 3.1.3.11, 3.1.3.37). Catalysed by fructose-1,6-bisphosphatase II / sedoheptulose-1,7-bisphosphatase: glpX.
(11) Sedoheptulose 7-phosphate + D-Glyceraldehyde 3-phosphate <=> D-Ribose 5-phosphate + D-Xylulose 5-phosphate. Reaction R01641 (tkt), as in step 3 of module M00007.
(12) D-Ribose 5-phosphate <=> D-Ribulose 5-phosphate. Reaction R01056 (rpiA), as in step 5 of module M00007.
(13) From the product of step 11: D-Xylulose 5-phosphate <=> D-Ribulose 5-phosphate. Reaction R01529.
(14) D-Ribulose 5-phosphate <=> D-Ribulose 1,5-bisphosphate. Reaction R01523.

Riboflavin biosynthesis, plants and bacteria, GTP => riboflavin/FMN/FAD (module M00125, partly present)
(1) GTP <=> 2,5-Diamino-6-(5-phospho-D-ribosylamino)pyrimidin-4(3H)-one. GTP + 4 H2O <=> Formate + 2,5-Diamino-6-(5-phospho-D-ribosylamino)pyrimidin-4(3H)-one + 2 Orthophosphate (R00425, EC 3.5.4.25). Catalysed by 3,4-dihydroxy 2-butanone 4-phosphate synthase / GTP cyclohydrolase II: ribB (GTN27_02445).
(2) 2,5-Diamino-6-(5-phospho-D-ribosylamino)pyrimidin-4(3H)-one <=> 5-Amino-6-(5'-phosphoribosylamino)uracil. 2,5-Diamino-6-(5-phospho-D-ribosylamino)pyrimidin-4(3H)-one + H2O <=> 5-Amino-6-(5'-phosphoribosylamino)uracil + Ammonia (R03459, EC 3.5.4.26). Catalysed by diaminohydroxyphosphoribosylaminopyrimidine deaminase / 5-amino-6-(5-phosphoribosylamino)uracil reductase: ribD (GTN27_04040).
(3) 5-Amino-6-(5'-phosphoribosylamino)uracil <=> 5-Amino-6-(5'-phospho-D-ribitylamino)uracil. 5-Amino-6-(5'-phospho-D-ribitylamino)uracil + NADP+ <=> 5-Amino-6-(5'-phosphoribosylamino)uracil + NADPH + H+ (R03458, EC 1.1.1.193). Catalysed by diaminohydroxyphosphoribosylaminopyrimidine deaminase / 5-amino-6-(5-phosphoribosylamino)uracil reductase: ribD.
(4) 5-Amino-6-(5'-phospho-D-ribitylamino)uracil <=> 5-Amino-6-(1-D-ribitylamino)uracil. Reaction R07280.
(5) New starting compound: D-Ribulose 5-phosphate <=> L-3,4-Dihydroxybutan-2-one 4-phosphate. D-Ribulose 5-phosphate <=> L-3,4-Dihydroxybutan-2-one 4-phosphate + Formate (R07281, EC 4.1.99.12). Catalysed by 3,4-dihydroxy 2-butanone 4-phosphate synthase / GTP cyclohydrolase II: ribB.
(6) 5-Amino-6-(1-D-ribitylamino)uracil + L-3,4-Dihydroxybutan-2-one 4-phosphate <=> 6,7-Dimethyl-8-(D-ribityl)lumazine. 5-Amino-6-(1-D-ribitylamino)uracil + L-3,4-Dihydroxybutan-2-one 4-phosphate <=> 6,7-Dimethyl-8-(D-ribityl)lumazine + 2 H2O + Orthophosphate (R04457, EC 2.5.1.78). Catalysed by 6,7-dimethyl-8-ribityllumazine synthase: GTN27_04050, GTN27_16335.
(7) 6,7-Dimethyl-8-(D-ribityl)lumazine <=> Riboflavin. 2 6,7-Dimethyl-8-(D-ribityl)lumazine <=> Riboflavin + 5-Amino-6-(1-D-ribitylamino)uracil (R00066, EC 2.5.1.9). Catalysed by riboflavin synthase: GTN27_04045.
(8) Riboflavin <=> FMN. ATP + Riboflavin <=> ADP + FMN (R00549, EC 2.7.1.26). Catalysed by riboflavin kinase / FMN adenylyltransferase: GTN27_19590.
(9) FMN <=> FAD. ATP + FMN <=> Diphosphate + FAD (R00161, EC 2.7.7.2). Catalysed by riboflavin kinase / FMN adenylyltransferase: GTN27_19590.

Pimeloyl-ACP biosynthesis, BioC-BioH pathway, malonyl-ACP => pimeloyl-ACP (module M00572, partly present)
(1) Malonyl-[acyl-carrier protein] <=> Malonyl-[acp] methyl ester. Reaction R09543.
(2) Malonyl-[acp] methyl ester <=> 3-Ketoglutaryl-[acp] methyl ester. Malonyl-[acp] methyl ester + Malonyl-[acyl-carrier protein] <=> 3-Ketoglutaryl-[acp] methyl ester + CO2 + Acyl-carrier protein (R10115, EC 2.3.1.179, 2.3.1.41). Catalysed by 3-oxoacyl-[acyl-carrier-protein] synthase I: fabB; 3-oxoacyl-[acyl-carrier-protein] synthase II: fabF.
(3) 3-Ketoglutaryl-[acp] methyl ester <=> 3-Hydroxyglutaryl-[acp] methyl ester. 3-Ketoglutaryl-[acp] methyl ester + NADPH + H+ <=> 3-Hydroxyglutaryl-[acp] methyl ester + NADP+ (R10116, EC 1.1.1.100). Catalysed by 3-oxoacyl-[acyl-carrier protein] reductase: GTN27_05595.
(4) 3-Hydroxyglutaryl-[acp] methyl ester <=> Enoylglutaryl-[acp] methyl ester. 3-Hydroxyglutaryl-[acp] methyl ester <=> Enoylglutaryl-[acp] methyl ester + H2O (R10117, EC 4.2.1.59). Catalysed by 3-hydroxyacyl-[acyl-carrier-protein] dehydratase: fabZ.
(5) Enoylglutaryl-[acp] methyl ester <=> Glutaryl-[acp] methyl ester. Enoylglutaryl-[acp] methyl ester + NADPH + H+ <=> Glutaryl-[acp] methyl ester + NADP+ (R10118, EC 1.3.1.10). Catalysed by enoyl-[acyl-carrier protein] reductase I: fabI.
(6) Glutaryl-[acp] methyl ester <=> 3-Ketopimeloyl-[acp] methyl ester. Glutaryl-[acp] methyl ester + Malonyl-[acyl-carrier protein] <=> 3-Ketopimeloyl-[acp] methyl ester + CO2 + Acyl-carrier protein (R10119, EC 2.3.1.179, 2.3.1.41). Catalysed by 3-oxoacyl-[acyl-carrier-protein] synthase I: fabB; 3-oxoacyl-[acyl-carrier-protein] synthase II: fabF.
(7) 3-Ketopimeloyl-[acp] methyl ester <=> 3-Hydroxypimeloyl-[acp] methyl ester. 3-Ketopimeloyl-[acp] methyl ester + NADPH + H+ <=> 3-Hydroxypimeloyl-[acp] methyl ester + NADP+ (R10120, EC 1.1.1.100). Catalysed by 3-oxoacyl-[acyl-carrier protein] reductase: GTN27_05595.
(8) 3-Hydroxypimeloyl-[acp] methyl ester <=> Enoylpimeloyl-[acp] methyl ester. 3-Hydroxypimeloyl-[acp] methyl ester <=> Enoylpimeloyl-[acp] methyl ester + H2O (R10121, EC 4.2.1.59). Catalysed by 3-hydroxyacyl-[acyl-carrier-protein] dehydratase: fabZ.
(9) Enoylpimeloyl-[acp] methyl ester <=> Pimeloyl-[acyl-carrier protein] methyl ester. Enoylpimeloyl-[acp] methyl ester + NADPH + H+ <=> Pimeloyl-[acyl-carrier protein] methyl ester + NADP+ (R10122, EC 1.3.1.10). Catalysed by enoyl-[acyl-carrier protein] reductase I: fabI.
(10) Pimeloyl-[acyl-carrier protein] methyl ester <=> Pimeloyl-[acyl-carrier protein]. Reaction R09725.

Heme biosynthesis, plants and bacteria, glutamate => heme (module M00121, partly present)
(1) L-Glutamate <=> L-Glutamyl-tRNA(Glu). Reaction R05578.
(2) L-Glutamyl-tRNA(Glu) <=> (S)-4-Amino-5-oxopentanoate. Reaction R04109.
(3) (S)-4-Amino-5-oxopentanoate <=> 5-Aminolevulinate. Reaction R02272.
(4) 5-Aminolevulinate <=> Porphobilinogen. 2 5-Aminolevulinate <=> Porphobilinogen + 2 H2O (R00036, EC 4.2.1.24). Catalysed by porphobilinogen synthase: hemB (GTN27_04000).
(5) Porphobilinogen <=> Hydroxymethylbilane. 4 Porphobilinogen + H2O <=> Hydroxymethylbilane + 4 Ammonia (R00084, EC 2.5.1.61). Catalysed by hydroxymethylbilane synthase: hemC (GTN27_11440).
(6) Hydroxymethylbilane <=> Uroporphyrinogen III. Hydroxymethylbilane <=> Uroporphyrinogen III + H2O (R03165, EC 4.2.1.75). Catalysed by uroporphyrinogen-III synthase: GTN27_11435.
(7) Uroporphyrinogen III <=> Coproporphyrinogen III. Uroporphyrinogen III <=> Coproporphyrinogen III + 4 CO2 (R03197, EC 4.1.1.37). Catalysed by uroporphyrinogen decarboxylase: GTN27_11955.
(8) Coproporphyrinogen III <=> Protoporphyrinogen IX. Coproporphyrinogen III + Oxygen <=> Protoporphyrinogen IX + 2 CO2 + 2 H2O (R03220, EC 1.3.3.3). Catalysed by coproporphyrinogen III oxidase: hemF (GTN27_08670). Alternatively: Coproporphyrinogen III + 2 S-Adenosyl-L-methionine <=> Protoporphyrinogen IX + 2 CO2 + 2 L-Methionine + 2 5'-Deoxyadenosine (R06895, EC 1.3.98.3). Catalysed by oxygen-independent coproporphyrinogen III oxidase: hemN (GTN27_03415).
(9) Protoporphyrinogen IX <=> Protoporphyrin. Protoporphyrinogen IX + 3 Acceptor <=> Protoporphyrin + 3 Reduced acceptor (R12605, EC 1.3.99.-). Catalysed by protoporphyrinogen IX oxidase: hemJ (GTN27_11950).
(10) Protoporphyrin <=> Heme. Reaction R00310.

Cobalamin biosynthesis, cobyrinate a,c-diamide => cobalamin (module M00122, partly present)
(1) Cob(II)yrinate a,c diamide <=> Adenosyl cobyrinate a,c diamide. 2 ATP + 2 Cob(II)yrinate a,c diamide + [Reduced NADPH---hemoprotein reductase] <=> 2 Triphosphate + 2 Adenosyl cobyrinate a,c diamide + [Oxidized NADPH---hemoprotein reductase] (R12184, EC 2.5.1.17). Catalysed by cob(I)alamin adenosyltransferase: cobO (GTN27_07385).
(2) Adenosyl cobyrinate a,c diamide <=> Adenosyl cobyrinate hexaamide. Adenosyl cobyrinate a,c diamide + 4 L-Glutamine + 4 ATP + 4 H2O <=> Adenosyl cobyrinate hexaamide + 4 L-Glutamate + 4 Orthophosphate + 4 ADP (R05225, EC 6.3.5.10). Catalysed by adenosylcobyric acid synthase: GTN27_07415.
(3) Adenosyl cobyrinate hexaamide <=> Adenosyl cobinamide. Reaction R07302.
(4) Adenosyl cobinamide <=> Adenosyl cobinamide phosphate. Adenosyl cobinamide + ATP <=> Adenosyl cobinamide phosphate + ADP (R05221, EC 2.7.1.156). Catalysed by adenosylcobinamide kinase / adenosylcobinamide-phosphate guanylyltransferase: cobU (GTN27_07400). Alternatively: Adenosyl cobinamide + GTP <=> Adenosyl cobinamide phosphate + GDP (R06558, EC 2.7.1.156). Catalysed by adenosylcobinamide kinase / adenosylcobinamide-phosphate guanylyltransferase: cobU.
(5) Adenosyl cobinamide phosphate <=> Adenosine-GDP-cobinamide. Adenosyl cobinamide phosphate + GTP <=> Adenosine-GDP-cobinamide + Diphosphate (R05222, EC 2.7.7.62). Catalysed by adenosylcobinamide kinase / adenosylcobinamide-phosphate guanylyltransferase: cobU.
(6) New starting compound: Dimethylbenzimidazole <=> N1-(5-Phospho-alpha-D-ribosyl)-5,6-dimethylbenzimidazole. Nicotinate D-ribonucleotide + Dimethylbenzimidazole <=> Nicotinate + N1-(5-Phospho-alpha-D-ribosyl)-5,6-dimethylbenzimidazole + H+ (R04148, EC 2.4.2.21). Catalysed by nicotinate-nucleotide--dimethylbenzimidazole phosphoribosyltransferase: cobT (GTN27_05150).
(7) N1-(5-Phospho-alpha-D-ribosyl)-5,6-dimethylbenzimidazole <=> alpha-Ribazole. Reaction R04594.
(8) Adenosine-GDP-cobinamide + alpha-Ribazole <=> Cobamide coenzyme. Reaction R05223.

Siroheme biosynthesis, glutamyl-tRNA => siroheme (module M00846, partly present)
(1) L-Glutamyl-tRNA(Glu) <=> (S)-4-Amino-5-oxopentanoate. Reaction R04109.
(2) (S)-4-Amino-5-oxopentanoate <=> 5-Aminolevulinate. Reaction R02272.
(3) 5-Aminolevulinate <=> Porphobilinogen. Reaction R00036 (hemB), as in step 4 of module M00121.
(4) Porphobilinogen <=> Hydroxymethylbilane. Reaction R00084 (hemC), as in step 5 of module M00121.
(5) Hydroxymethylbilane <=> Uroporphyrinogen III. Reaction R03165 (GTN27_11435), as in step 6 of module M00121.
(6) Uroporphyrinogen III <=> Precorrin 2. 2 S-Adenosyl-L-methionine + Uroporphyrinogen III <=> 2 S-Adenosyl-L-homocysteine + Precorrin 2 (R03194, EC 2.1.1.107). Catalysed by uroporphyrin-III C-methyltransferase / precorrin-2 dehydrogenase / sirohydrochlorin ferrochelatase: cobA (GTN27_00960); uroporphyrin-III C-methyltransferase: cobA (GTN27_07335).
(7) Precorrin 2 <=> Sirohydrochlorin. Precorrin 2 + NAD+ <=> Sirohydrochlorin + NADH + H+ (R03947, EC 1.3.1.76). Catalysed by uroporphyrin-III C-methyltransferase / precorrin-2 dehydrogenase / sirohydrochlorin ferrochelatase: cobA.
(8) Sirohydrochlorin <=> Siroheme. Siroheme + 2 H+ <=> Fe2+ + Sirohydrochlorin (R02864, EC 4.99.1.4). Catalysed by uroporphyrin-III C-methyltransferase / precorrin-2 dehydrogenase / sirohydrochlorin ferrochelatase: cobA.

Lysine degradation, bacteria, L-lysine => D-lysine => succinate (module M00960, partly present)
(1) L-Lysine <=> D-Lysine (R00460, EC 5.1.1.10). Catalysed by amino-acid racemase: GTN27_02495.
(2) D-Lysine <=> 6-Amino-2-oxohexanoate (R13034). Catalysed by D-lysine oxidase: GTN27_16880.
(3) 6-Amino-2-oxohexanoate <=> Delta1-Piperideine-2-carboxylate. 6-Amino-2-oxohexanoate <=> Delta1-Piperideine-2-carboxylate + H2O (R04175). Non-enzymatic.
(4) Delta1-Piperideine-2-carboxylate <=> L-Pipecolate. L-Pipecolate + NADP+ <=> Delta1-Piperideine-2-carboxylate + NADPH + H+ (R02203, EC 1.5.1.21). Catalysed by delta1-piperideine-2-carboxylate reductase: GTN27_20270.
(5) L-Pipecolate <=> (S)-2,3,4,5-Tetrahydropyridine-2-carboxylate. (S)-2,3,4,5-Tetrahydropyridine-2-carboxylate <=> L-Pipecolate (R08414). Catalysed by L-pipecolate oxidase: GTN27_09035.
(6) (S)-2,3,4,5-Tetrahydropyridine-2-carboxylate <=> L-2-Aminoadipate 6-semialdehyde. Reaction R02317.
(7) L-2-Aminoadipate 6-semialdehyde <=> L-2-Aminoadipate (R13037). Catalysed by L-aminoadipate-semialdehyde dehydrogenase: GTN27_09050.
(8) L-2-Aminoadipate <=> 2-Oxoadipate. Reaction R01939.
(9) 2-Oxoadipate <=> (R)-2-Hydroxyglutarate. 2-Oxoadipate + Oxygen <=> (R)-2-Hydroxyglutarate + CO2 (R13011, EC 1.13.11.93). Catalysed by 2-oxoadipate dioxygenase/decarboxylase: GTN27_09045.
(10) (R)-2-Hydroxyglutarate <=> 2-Oxoglutarate. Reaction R13036.
(11) 2-Oxoglutarate <=> Succinate. Reaction R12216.

Cobalamin biosynthesis, aerobic, uroporphyrinogen III => precorrin 2 => cobyrinate a,c-diamide (module M00925, partly present)
(1) Uroporphyrinogen III <=> Precorrin 2. Reaction R03194 (cobA), as in step 6 of module M00846.
(2) Precorrin 2 <=> Precorrin 3A. Reaction R03948.
(3) Precorrin 3A <=> Precorrin 3B. Precorrin 3A + Oxygen + NADH + H+ <=> Precorrin 3B + NAD+ + H2O (R05217, EC 1.14.13.83). Catalysed by precorrin-3B synthase: cobG (GTN27_07280).
(4) Precorrin 3B <=> Precorrin 4. S-Adenosyl-L-methionine + Precorrin 3B <=> S-Adenosyl-L-homocysteine + Precorrin 4 (R05180, EC 2.1.1.131). Catalysed by cobalt-precorrin 5A hydrolase / cobalt-factor III methyltransferase / precorrin-3B C17-methyltransferase: cobJ (GTN27_07295).
(5) Precorrin 4 <=> Precorrin 5. S-Adenosyl-L-methionine + Precorrin 4 <=> S-Adenosyl-L-homocysteine + Precorrin 5 (R05181, EC 2.1.1.133). Catalysed by precorrin-4/cobalt-precorrin-4 C11-methyltransferase: cobM (GTN27_07350).
(6) Precorrin 5 <=> Precorrin 6X. Reaction R05219.
(7) Precorrin 6X <=> Precorrin 6Y. Reaction R05150.
(8) Precorrin 6Y <=> Precorrin 8X. Reaction R05149.
(9) Precorrin 8X <=> Hydrogenobyrinate (R05177, EC 5.4.99.61). Catalysed by precorrin-8X/cobalt-precorrin-8 methylmutase: GTN27_07285.
(10) Hydrogenobyrinate <=> Hydrogenobyrinate a,c diamide. Reaction R05224.
(11) Hydrogenobyrinate a,c diamide <=> Cob(II)yrinate a,c diamide. Hydrogenobyrinate a,c diamide + Cobalt ion + ATP + H2O <=> Cob(II)yrinate a,c diamide + Orthophosphate + ADP + H+ (R05227, EC 6.6.1.2). Catalysed by cobaltochelatase CobN: cobN (GTN27_07390); cobaltochelatase CobS: cobS (GTN27_11745); cobaltochelatase CobT: cobT (GTN27_11740).
